Arginine biosynthesis - Luteolibacter sp. Populi
KEGG pathway lup00220
Organism: Luteolibacter sp. Populi (Prokaryotes > Bacteria > Verrucomicrobiota > Luteolibacter)
The steps and any description are KEGG's general ones. This genome's genes are matched to them by orthology.
Only part of this genome's gene assignments is listed here.
Class: Metabolism > Amino acid metabolism

[Ornithine biosynthesis, glutamate => ornithine (module M00028, complete in this genome)]
1) L-Glutamate => N-Acetyl-L-glutamate. Acetyl-CoA + L-Glutamate <=> CoA + N-Acetyl-L-glutamate (R00259, EC 2.3.1.1). Catalysed by amino-acid N-acetyltransferase: ABWK72_02080.
2) N-Acetyl-L-glutamate => N-Acetyl-L-glutamate 5-phosphate. ATP + N-Acetyl-L-glutamate <=> ADP + N-Acetyl-L-glutamate 5-phosphate (R02649, EC 2.7.2.8). Catalysed by acetylglutamate kinase: argB (ABWK72_19025).
3) N-Acetyl-L-glutamate 5-phosphate => N-Acetyl-L-glutamate 5-semialdehyde. N-Acetyl-L-glutamate 5-semialdehyde + Orthophosphate + NADP+ <=> N-Acetyl-L-glutamate 5-phosphate + NADPH + H+ (R03443, EC 1.2.1.38). Catalysed by N-acetyl-gamma-glutamyl-phosphate reductase: argC (ABWK72_14745).
4) N-Acetyl-L-glutamate 5-semialdehyde => N-Acetylornithine. Reaction R02283.
5) N-Acetylornithine => L-Ornithine. Reaction R00669 or R02282.

[Arginine biosynthesis, ornithine => arginine (module M00844, complete in this genome)]
1) Carbamoyl phosphate + L-Ornithine => L-Citrulline. Carbamoyl phosphate + L-Ornithine <=> Orthophosphate + L-Citrulline (R01398, EC 2.1.3.3). Catalysed by ornithine carbamoyltransferase: argF (ABWK72_17300).
2) L-Citrulline + L-Aspartate => N-(L-Arginino)succinate. ATP + L-Citrulline + L-Aspartate <=> AMP + Diphosphate + N-(L-Arginino)succinate (R01954, EC 6.3.4.5). Catalysed by argininosuccinate synthase: argG (ABWK72_07130).
3) N-(L-Arginino)succinate => L-Arginine + Fumarate. N-(L-Arginino)succinate <=> Fumarate + L-Arginine (R01086, EC 4.3.2.1). Catalysed by argininosuccinate lyase: argH (ABWK72_07200).

[Further reactions]
L-Glutamine => Carbamoyl phosphate. 2 ATP + L-Glutamine + HCO3- + H2O <=> 2 ADP + Orthophosphate + L-Glutamate + Carbamoyl phosphate (R00575, EC 6.3.5.5). Catalysed by carbamoyl-phosphate synthase large subunit: carB (ABWK72_17560); carbamoyl-phosphate synthase small subunit: carA (ABWK72_21790).
L-Glutamine => Ammonia. L-Glutamine + H2O <=> L-Glutamate + Ammonia (R00256, EC 6.3.5.5). Catalysed by carbamoyl-phosphate synthase large subunit: carB; carbamoyl-phosphate synthase small subunit: carA.
Urea => Ammonia + HCO3-. Urea + 2 H2O <=> HCO3- + 2 Ammonia (R13420, EC 3.5.1.5). Catalysed by urease subunit alpha: ureC (ABWK72_17195).

[Modules complete in this genome]
Ornithine biosynthesis, glutamate => ornithine (M00028)
Arginine biosynthesis, ornithine => arginine (M00844)
